Cyanoamino acid metabolism in Herminiimonas arsenicoxydans
Subsystem of Path2Models BMID000000141491, a genome-scale metabolic model of Herminiimonas arsenicoxydans. It holds 8 reactions and 13 genes.
The model assigns no subsystems; reactions are grouped by the KEGG pathway of their KEGG reaction, so a group may be only a fragment of its pathway. Arrows are two-way because the pipeline did not curate directions.

1. 5,10-Methylenetetrahydrofolate:glycine hydroxymethyltransferase, EC 2.1.2.1
   (6R)-5,10-methylenetetrahydrofolate + H2O + glycine <=> L-serine + (6S)-5,6,7,8-tetrahydrofolate  (intracellular)
   Genes: HEAR2380 or MetaCyc_GJCA_2292_MONOMER

2. alpha-Aminopropiononitrile aminohydrolase, EC 3.5.5.1
   H(+) + 2 H2O + alpha-aminopropionitrile <=> NH4(+) + alanine  (intracellular)
   Genes: HEAR0861

3. L-Asparagine amidohydrolase, EC 3.5.1.1, 3.5.1.38, 3.5.5.4
   NH4(+) + L-aspartate(1-) <=> L-asparagine zwitterion + H2O  (intracellular)
   Genes: HEAR1103 or HEAR3462 or MetaCyc_GJCA_1060_MONOMER or MetaCyc_GJCA_3351_MONOMER

4. L-aspartate:ammonia ligase (AMP-forming), EC 6.3.1.1, 6.3.5.4
   H(+) + diphosphate(3-) + AMP + L-asparagine zwitterion <=> NH4(+) + ATP + L-aspartate(1-)  (intracellular)
   Genes: HEAR1103 or HEAR3462

5. gamma-Amino-gamma-cyanobutanoate aminohydrolase, EC 3.5.5.1
   2 H2O + gamma-Amino-gamma-cyanobutanoate <=> NH4(+) + glutamate(1-)  (intracellular)
   Genes: HEAR0861

6. Formamide amidohydrolase, EC 3.5.1.49
   formamide + H2O <=> NH4(+) + formate  (intracellular)
   Genes: HEAR1452 or MetaCyc_GJCA_1404_MONOMER

7. (5-Glutamyl)-peptide:amino-acid 5-glutamyltransferase, EC 2.3.2.2
   H2O + gamma-Glutamyl-beta-cyanoalanine <=> H(+) + 3-cyano-L-alaninate + L-glutamate  (intracellular)
   Genes: HEAR0614 or HEAR2460 or HEAR2479 or HEAR2674

8. gamma-Glutamyl-beta-aminopropiononitrile amidohydrolase, EC 2.3.2.2
   H2O + gamma-glutamyl-beta-aminopropiononitrile <=> β-aminopropionitrile + L-glutamate  (intracellular)
   Genes: HEAR0614 or HEAR2460 or HEAR2479 or HEAR2674

Genes: HEAR1103, HEAR3462, MetaCyc_GJCA_1060_MONOMER, MetaCyc_GJCA_3351_MONOMER, HEAR2380, MetaCyc_GJCA_2292_MONOMER, HEAR0861, HEAR0614, HEAR2460, HEAR2479, HEAR2674, HEAR1452, MetaCyc_GJCA_1404_MONOMER